One subsystem of Mus musculus (SchroederLabWSU/ecMMU1868-TPS), a genome-scale metabolic model of Mus musculus: 6163 reactions and 291 genes (part 1 of 33).

1. Transport of 11-Deoxycortisol, Extracellular
   11-Deoxycortisol [cytoplasm] + ATP [cytoplasm] + H2O [cytoplasm] => 11-Deoxycortisol [extracellular] + ADP [cytoplasm] + H+ [cytoplasm] + Orthophosphate [cytoplasm]
   Genes: Abcb1b

2. Transport of 11-Deoxycorticosterone, Extracellular
   11-Deoxycorticosterone [cytoplasm] + ATP [cytoplasm] + H2O [cytoplasm] => 11-Deoxycorticosterone [extracellular] + ADP [cytoplasm] + H+ [cytoplasm] + Orthophosphate [cytoplasm]
   Genes: Abcb1b

3. Transport of 12 Hydroxy Arachidonic Acid, Extracellular Space, Active Transport
   12 Hydroxy Arachidonic Acid [cytoplasm] + ATP [cytoplasm] + H2O [cytoplasm] => 12 Hydroxy Arachidonic Acid [extracellular] + ADP [cytoplasm] + H+ [cytoplasm] + Orthophosphate [cytoplasm]

4. Transport of 17Alpha-Hydroxypregnenolone, Extracellular
   17Alpha-Hydroxypregnenolone [cytoplasm] + ATP [cytoplasm] + H2O [cytoplasm] => 17Alpha-Hydroxypregnenolone [extracellular] + ADP [cytoplasm] + H+ [cytoplasm] + Orthophosphate [cytoplasm]
   Genes: Abcb1b

5. Transport of 17Alpha-Hydroxyprogesterone, Extracellular
   17Alpha-Hydroxyprogesterone [cytoplasm] + ATP [cytoplasm] + H2O [cytoplasm] => 17Alpha-Hydroxyprogesterone [extracellular] + ADP [cytoplasm] + H+ [cytoplasm] + Orthophosphate [cytoplasm]
   Genes: Abcb1b

6. Transport of 18 Hydroxy Arachidonic Acid, Extracellular Space, Active Transport
   18 Hydroxy Arachidonic Acid [cytoplasm] + ATP [cytoplasm] + H2O [cytoplasm] => 18 Hydroxy Arachidonic Acid [extracellular] + ADP [cytoplasm] + H+ [cytoplasm] + Orthophosphate [cytoplasm]

7. Transport As Vitamin D
   Calcitriol [extracellular] => Calcitriol [cytoplasm]
   Genes: Scarb1

8. Transport As Vitamin D
   Calcitriol [extracellular] => Calcitriol [cytoplasm]
   Genes: Cd36

9. Transport As Vitamin D
   Calcitriol [extracellular] => Calcitriol [cytoplasm]
   Genes: Npc1l1

10. 24,25-Dihydroxyvitamin D2 transport from cytoplasm
   24R,25-Dihyoxyvitamin D2 [cytoplasm] => 24R,25-Dihyoxyvitamin D2 [extracellular]
   MetaNetX MNXR94733

11. 24,25-Dihydroxyvitamin D3 transport from cytoplasm
   (24R)-24,25-Dihydroxycalciol [cytoplasm] => (24R)-24,25-Dihydroxycalciol [extracellular]
   MetaNetX MNXR94734

12. 25-hydroxyvitamin D2 transport from cytoplasm
   25-Hydroxyvitamin D2 [cytoplasm] => 25-Hydroxyvitamin D2 [extracellular]
   MetaNetX MNXR94737

13. 25-hydroxyvitamin D3 transport from cytoplasm
   Calcidiol [cytoplasm] => Calcidiol [extracellular]
   MetaNetX MNXR94739

14. Transport of 2-Methyl-3-Hydroxy-Butyrate, Extracellular
   2-Methyl-3-Hydroxy-Butyrate [cytoplasm] => 2-Methyl-3-Hydroxy-Butyrate [extracellular]

15. Transport of 2-Methyl-3-Hydroxy-Valerate
   2-Methyl-3-Hydroxy-Valerate [cytoplasm] => 2-Methyl-3-Hydroxy-Valerate [extracellular]

16. Transport of 3-Hydroxy-3-Methyl-Glutarate
   3-Hydroxy-3-Methyl-Glutarate [cytoplasm] => 3-Hydroxy-3-Methyl-Glutarate [extracellular]

17. Transport of 3-Hydroxy-Adipate, Extracellular
   3-Hydroxy-Adipate [cytoplasm] => 3-Hydroxy-Adipate [extracellular]

18. Transport of 3-Hydroxy-Isovalerate, Extracellular
   3-Hydroxyisovaleric Acid [cytoplasm] => 3-Hydroxyisovaleric Acid [extracellular]

19. Transport of 3-Methyl-Glutaconate, Extracellular
   3-Methyl-Glutaconate [cytoplasm] => 3-Methyl-Glutaconate [extracellular]

20. Transport of 3-Methyl-Glutarate
   3-Methyl-Glutarate [cytoplasm] => 3-Methyl-Glutarate [extracellular]

21. Transport 3-Methoxy-4-Hydroxymandelate, Extracellular
   3-Methoxy-4-Hydroxymandelate [cytoplasm] => 3-Methoxy-4-Hydroxymandelate [extracellular]

22. Secretion of 3-Methyl-Thio-Propionate
   3-Methyl-Thio-Propionate [cytoplasm] => 3-Methyl-Thio-Propionate [extracellular]

23. Transport of 3-Hydroxy-Sebacic Acid, Extracellular
   3-Hydroxy-Sebacic Acid [cytoplasm] => 3-Hydroxy-Sebacic Acid [extracellular]

24. Transport of 3-Hydoxy-Suberic Acid, Extracellular
   3-Hydoxy-Suberic Acid [cytoplasm] => 3-Hydoxy-Suberic Acid [extracellular]

25. Transport of 4-S-Glutathionyl-5, 6-Dihydroxyindoline
   4-S-Glutathionyl-5,6-Dihydroxyindoline [cytoplasm] + ATP [cytoplasm] + H2O [cytoplasm] => 4-S-Glutathionyl-5,6-Dihydroxyindoline [extracellular] + ADP [cytoplasm] + H+ [cytoplasm] + Orthophosphate [cytoplasm]

26. Transport of 4-Hydroxybenzoate, Extracellular Space
   4-Hydroxybenzoate [cytoplasm] => 4-Hydroxybenzoate [extracellular]

27. Transport of 4-Hydroxy-Butyrate, Extracellular
   4-Hydroxy-Butyrate [cytoplasm] => 4-Hydroxy-Butyrate [extracellular]

28. 4-Pyridoxal secretion
   4-Pyridoxate [cytoplasm] + ATP [cytoplasm] + H2O [cytoplasm] => 4-Pyridoxate [extracellular] + ADP [cytoplasm] + H+ [cytoplasm] + Orthophosphate [cytoplasm]
   MetaNetX MNXR95053

29. Glucuronidated compound transport
   5Alpha-Dihydrotestosterone Glucuronide [cytoplasm] + ATP [cytoplasm] + H2O [cytoplasm] => 5Alpha-Dihydrotestosterone Glucuronide [extracellular] + ADP [cytoplasm] + H+ [cytoplasm] + Orthophosphate [cytoplasm]
   Genes: Abcc1
   MetaNetX MNXR95056

30. Transport of 5, 8, 11, 14, 17-Eicosapentenoic Acid, Extracellular Space
   5,8,11,14,17-Eicosapentenoic Acid [cytoplasm] + ATP [cytoplasm] + H2O [cytoplasm] => 5,8,11,14,17-Eicosapentenoic Acid [extracellular] + ADP [cytoplasm] + H+ [cytoplasm] + Orthophosphate [cytoplasm]

31. 5-Hydroxy-L-Tryptophan Secretion via Secretory Vesicle (ATP Driven)
   5-Hydroxy-L-Tryptophan [cytoplasm] + ATP [cytoplasm] + H2O [cytoplasm] => 5-Hydroxy-L-Tryptophan [extracellular] + ADP [cytoplasm] + H+ [cytoplasm] + Orthophosphate [cytoplasm]
   Genes: Slc18a1

32. 5-Hydroxy-L-Tryptophan Secretion via Secretory Vesicle (ATP Driven)
   5-Hydroxy-L-Tryptophan [cytoplasm] + ATP [cytoplasm] + H2O [cytoplasm] => 5-Hydroxy-L-Tryptophan [extracellular] + ADP [cytoplasm] + H+ [cytoplasm] + Orthophosphate [cytoplasm]
   Genes: Slc18a2

33. Transport of 5-Hydroxy-Hexanoate, Extracellular
   5-Hydroxyhexanoic Acid [cytoplasm] => 5-Hydroxyhexanoic Acid [extracellular]

34. 6-Hydroxymelatonin Diffusion, Cytosol
   6-Hydroxymelatonin [cytoplasm] => 6-Hydroxymelatonin [extracellular]

35. Transport of 7-Hydroxy-Octanoate, Extracellular
   7-Hydroxy-Octanoate [cytoplasm] => 7-Hydroxy-Octanoate [extracellular]

36. L arabinitol transport via passive diffusion
   L-Arabinitol [cytoplasm] => L-Arabinitol [extracellular]
   MetaNetX MNXR95190

37. N-Acetylgalactosamine Export
   N-Acetyl-D-Galactosamine [cytoplasm] => N-Acetyl-D-Galactosamine [extracellular]

38. Acid phosphatase  extracellular  secreted, EC 3.1.3.102, 3.1.3.2
   Flavin Mononucleotide + H2O => Orthophosphate + Riboflavin  (extracellular)
   Genes: Acp1
   Rhea 35587, 35588; KEGG R00548; MetaNetX MNXR95393

39. Riboflavin transport (ATP dependent)
   ATP [cytoplasm] + H2O [cytoplasm] + Riboflavin [extracellular] => ADP [cytoplasm] + H+ [cytoplasm] + Orthophosphate [cytoplasm] + Riboflavin [cytoplasm]
   Genes: Slc52a3
   MetaNetX MNXR104031

40. Riboflavin transport out (ATP dependent)
   ATP [cytoplasm] + H2O [cytoplasm] + Riboflavin [cytoplasm] => ADP [cytoplasm] + H+ [cytoplasm] + Orthophosphate [cytoplasm] + Riboflavin [extracellular]
   Genes: Slc52a2
   MetaNetX MNXR104032

41. Postulated transport reaction
   Riboflavin [extracellular] => Riboflavin [cytoplasm]
   Rhea 35015, 35016; MetaNetX MNXR104033

42. Postulated transport reaction (reversible)
   Riboflavin [cytoplasm] => Riboflavin [extracellular]
   Rhea 35015, 35016; MetaNetX MNXR104033

43. Acid phosphatase  extracellular  secreted, EC 3.1.3.102, 3.1.3.2
   Flavin Mononucleotide + H2O => Orthophosphate + Riboflavin  (extracellular)
   Genes: Akp3
   Rhea 35587, 35588; KEGG R00548; MetaNetX MNXR95393

44. Secretion of N-Acetyl-Tyrosine
   N-Acetyl-Tyrosine [cytoplasm] => N-Acetyl-Tyrosine [extracellular]

45. ADPribose transport
   Adenosine-5'-Diphosphate-Ribose [extracellular] => Adenosine-5'-Diphosphate-Ribose [cytoplasm]
   Genes: Cd38
   MetaNetX MNXR95481

46. Glucuronidated compound transport
   3Alpha-Hydroxy-5Beta-Androstan-17-One 3-Glucosiduronic Acid [cytoplasm] + ATP [cytoplasm] + H2O [cytoplasm] => ADP [cytoplasm] + 3Alpha-Hydroxy-5Beta-Androstan-17-One 3-Glucosiduronic Acid [extracellular] + H+ [cytoplasm] + Orthophosphate [cytoplasm]
   Genes: Abcc1
   MetaNetX MNXR95623

47. Transport of Alanylalanine by the apical PEPT1 amino acid transporters across the brush border cells of the enterocytes of the intestine and renal cells
   D-Alanyl-D-Alanine [extracellular] + H+ [extracellular] => D-Alanyl-D-Alanine [cytoplasm] + H+ [cytoplasm]
   Genes: Slc15a1
   MetaNetX MNXR95676

48. Hydrolysis of Alanylalanine
   D-Alanyl-D-Alanine + H2O => 2 L-Alanine  (cytoplasm)
   Genes: Cndp1
   MetaNetX MNXR95674

49. Hydrolysis of Alanylalanine (reversible)
   2 L-Alanine => D-Alanyl-D-Alanine + H2O  (cytoplasm)
   Genes: Cndp1
   MetaNetX MNXR95674

50. Hydrolysis of Alanylalanine
   D-Alanyl-D-Alanine + H2O => 2 L-Alanine  (cytoplasm)
   Genes: Cndp2
   MetaNetX MNXR95674

51. Hydrolysis of Alanylalanine (reversible)
   2 L-Alanine => D-Alanyl-D-Alanine + H2O  (cytoplasm)
   Genes: Cndp2
   MetaNetX MNXR95674

52. L-alanine/glutamine reversible exchange (reversible)
   L-Alanine [cytoplasm] + L-Glutamine [extracellular] => L-Alanine [extracellular] + L-Glutamine [cytoplasm]
   Genes: Slc3a2 and Slc7a10
   MetaNetX MNXR95689

53. Exit of hydroxy-proline across the basolateral surface of enterocytes
   Trans-4-Hydroxy-L-Proline [cytoplasm] + L-Alanine [extracellular] + Sodium [extracellular] => Trans-4-Hydroxy-L-Proline [extracellular] + L-Alanine [cytoplasm] + Sodium [cytoplasm]
   Genes: Slc1a4
   MetaNetX MNXR95021

54. Transport of trans-4-hydroxy-L-proline
   Trans-4-Hydroxy-L-Proline [extracellular] => Trans-4-Hydroxy-L-Proline [mitochondrion]
   MetaNetX MNXR95022

55. Transport of trans-4-hydroxy-L-proline (reversible)
   Trans-4-Hydroxy-L-Proline [mitochondrion] => Trans-4-Hydroxy-L-Proline [extracellular]
   MetaNetX MNXR95022

56. Transport of L-OH-Proline by the apical IMINO amino acid transporters in kidney and intestine
   Trans-4-Hydroxy-L-Proline [extracellular] + Chloride [extracellular] + 2 Sodium [extracellular] => Trans-4-Hydroxy-L-Proline [cytoplasm] + Chloride [cytoplasm] + 2 Sodium [cytoplasm]
   Genes: Slc6a20a and Cltrn
   MetaNetX MNXR95046

57. Transport of 3-Ureidopropionate (reversible)
   N-Carbamoyl-Beta-Alaninate [cytoplasm] + Chloride [cytoplasm] + 2 Sodium [cytoplasm] => N-Carbamoyl-Beta-Alaninate [extracellular] + Chloride [extracellular] + 2 Sodium [extracellular]

58. Transport of 3-Ureidopropionate
   N-Carbamoyl-Beta-Alaninate [extracellular] + H+ [extracellular] => N-Carbamoyl-Beta-Alaninate [cytoplasm] + H+ [cytoplasm]

59. Transport of 3-Ureidopropionate (reversible)
   N-Carbamoyl-Beta-Alaninate [cytoplasm] + H+ [cytoplasm] => N-Carbamoyl-Beta-Alaninate [extracellular] + H+ [extracellular]

60. Transport of 3-Ureidopropionate
   N-Carbamoyl-Beta-Alaninate [extracellular] + Chloride [extracellular] + 2 Sodium [extracellular] => N-Carbamoyl-Beta-Alaninate [cytoplasm] + Chloride [cytoplasm] + 2 Sodium [cytoplasm]

61. Transport of 3-Ureidopropionate (reversible)
   N-Carbamoyl-Beta-Alaninate [cytoplasm] => N-Carbamoyl-Beta-Alaninate [extracellular]

62. Transport of 3-Ureidopropionate
   N-Carbamoyl-Beta-Alaninate [extracellular] => N-Carbamoyl-Beta-Alaninate [cytoplasm]

63. Betaine Transport by Bgt (reversible)
   Chloride [cytoplasm] + Glycine Betaine [cytoplasm] + Sodium [cytoplasm] => Chloride [extracellular] + Glycine Betaine [extracellular] + Sodium [extracellular]
   Genes: Slc6a12

64. Transport of L-Alanine into the intestinal cells by ATB0 transporter
   L-Alanine [extracellular] + Chloride [extracellular] + 2 Sodium [extracellular] => L-Alanine [cytoplasm] + Chloride [cytoplasm] + 2 Sodium [cytoplasm]
   Genes: Slc6a14
   MetaNetX MNXR95681

65. L-alanine/glycine reversible exchange (reversible)
   L-Alanine [cytoplasm] + Glycine [extracellular] => L-Alanine [extracellular] + Glycine [cytoplasm]
   Genes: Slc7a10 and Slc3a2
   MetaNetX MNXR95691

66. L-alanine/L-asparagine Na-dependent exchange (Ala-L in)
   L-Alanine [extracellular] + L-Asparagine [cytoplasm] + Sodium [extracellular] => L-Alanine [cytoplasm] + L-Asparagine [extracellular] + Sodium [cytoplasm]
   Genes: Slc1a5
   MetaNetX MNXR95680

67. Transport of Alanine via Pat4 (reversible)
   L-Alanine [cytoplasm] => L-Alanine [extracellular]
   Genes: Slc36a4

68. Alanine Transport by B0At3
   L-Alanine [extracellular] + Chloride [extracellular] + Sodium [extracellular] => L-Alanine [cytoplasm] + Chloride [cytoplasm] + Sodium [cytoplasm]
   Genes: Slc6a18 and Cltrn

69. L alanine reversible transport via proton symport (reversible)
   L-Alanine [cytoplasm] + H+ [cytoplasm] => L-Alanine [extracellular] + H+ [extracellular]
   Genes: Slc36a2
   Rhea 29443, 29444; MetaNetX MNXR95704

70. L-alanine/L-cysteine Na-dependent exchange (Ala-L in)
   L-Alanine [extracellular] + L-Cysteine [cytoplasm] + Sodium [extracellular] => L-Alanine [cytoplasm] + L-Cysteine [extracellular] + Sodium [cytoplasm]
   Genes: Slc1a4
   MetaNetX MNXR95683

71. L alanine reversible transport via proton symport (reversible)
   L-Alanine [cytoplasm] + H+ [cytoplasm] => L-Alanine [extracellular] + H+ [extracellular]
   Genes: Slc36a1
   Rhea 29443, 29444; MetaNetX MNXR95704

72. L-alanine/L-cysteine Na-dependent exchange (Ala-L in)
   L-Alanine [extracellular] + L-Cysteine [cytoplasm] + Sodium [extracellular] => L-Alanine [cytoplasm] + L-Cysteine [extracellular] + Sodium [cytoplasm]
   Genes: Slc1a5
   MetaNetX MNXR95683

73. Alanine transport (Na, H coupled) (reversible)
   L-Alanine [cytoplasm] + H+ [extracellular] + 2 Sodium [cytoplasm] => L-Alanine [extracellular] + H+ [cytoplasm] + 2 Sodium [extracellular]
   Genes: Slc38a5
   MetaNetX MNXR95705

74. L-alanine/L-glutamine Na-dependent exchange (Ala-L in)
   L-Alanine [extracellular] + L-Glutamine [cytoplasm] + Sodium [extracellular] => L-Alanine [cytoplasm] + L-Glutamine [extracellular] + Sodium [cytoplasm]
   Genes: Slc1a5
   MetaNetX MNXR95688

75. Alanine transport (Na, H coupled) (reversible)
   L-Alanine [cytoplasm] + H+ [extracellular] + 2 Sodium [cytoplasm] => L-Alanine [extracellular] + H+ [cytoplasm] + 2 Sodium [extracellular]
   Genes: Slc38a3
   MetaNetX MNXR95705

76. L-alanine/glutamine reversible exchange
   L-Alanine [extracellular] + L-Glutamine [cytoplasm] => L-Alanine [cytoplasm] + L-Glutamine [extracellular]
   Genes: Slc3a2 and Slc7a10
   MetaNetX MNXR95689

77. L-alanine/L-asparagine Na-dependent exchange (Asn-L in)
   L-Alanine [cytoplasm] + L-Asparagine [extracellular] + Sodium [extracellular] => L-Alanine [extracellular] + L-Asparagine [cytoplasm] + Sodium [cytoplasm]
   Genes: Slc1a5
   MetaNetX MNXR96052

78. L-alanine/glycine reversible exchange
   L-Alanine [extracellular] + Glycine [cytoplasm] => L-Alanine [cytoplasm] + Glycine [extracellular]
   Genes: Slc7a10 and Slc3a2
   MetaNetX MNXR95691

79. L-alanine/L-cysteine Na-dependent exchange (Cys-L in)
   L-Alanine [cytoplasm] + L-Cysteine [extracellular] + Sodium [extracellular] => L-Alanine [extracellular] + L-Cysteine [cytoplasm] + Sodium [cytoplasm]
   Genes: Slc1a4
   MetaNetX MNXR96987

80. Transport of Alanine via Pat4
   L-Alanine [extracellular] => L-Alanine [cytoplasm]
   Genes: Slc36a4

81. L-alanine/L-cysteine Na-dependent exchange (Cys-L in)
   L-Alanine [cytoplasm] + L-Cysteine [extracellular] + Sodium [extracellular] => L-Alanine [extracellular] + L-Cysteine [cytoplasm] + Sodium [cytoplasm]
   Genes: Slc1a5
   MetaNetX MNXR96987

82. L-alanine/L-serine Na-dependent exchange (Ala-L in)
   L-Alanine [extracellular] + Sodium [extracellular] + L-Serine [cytoplasm] => L-Alanine [cytoplasm] + Sodium [cytoplasm] + L-Serine [extracellular]
   Genes: Slc1a4
   MetaNetX MNXR95694

83. Transport of L-Cystine into the cell in exchange for L-Alanine by b0,+AT transporter at the apical surfaces of the membranes of small intestine and renal cells.
   L-Alanine [cytoplasm] + L-Cystine [extracellular] => L-Alanine [extracellular] + L-Cystine [cytoplasm]
   Genes: Slc7a9 and Slc3a1
   MetaNetX MNXR97011

84. L-alanine/L-serine Na-dependent exchange (Ala-L in)
   L-Alanine [extracellular] + Sodium [extracellular] + L-Serine [cytoplasm] => L-Alanine [cytoplasm] + Sodium [cytoplasm] + L-Serine [extracellular]
   Genes: Slc1a5
   MetaNetX MNXR95694

85. L-alanine/L-glutamine Na-dependent exchange (Gln-L in)
   L-Alanine [cytoplasm] + L-Glutamine [extracellular] + Sodium [extracellular] => L-Alanine [extracellular] + L-Glutamine [cytoplasm] + Sodium [cytoplasm]
   Genes: Slc1a5
   MetaNetX MNXR100246

86. L-alanine/L-threonine Na-dependent exchange (Ala-L in)
   L-Alanine [extracellular] + Sodium [extracellular] + L-Threonine [cytoplasm] => L-Alanine [cytoplasm] + Sodium [cytoplasm] + L-Threonine [extracellular]
   Genes: Slc1a4
   MetaNetX MNXR95700

87. Transport of L-Ornithine into the cell in exchange for L-Alanine by b0,+AT transporter at the apical surfaces of the membranes of small intestine and renal cells.
   L-Alanine [cytoplasm] + Ornithine [extracellular] => L-Alanine [extracellular] + Ornithine [cytoplasm]
   Genes: Slc7a9 and Slc3a1
   MetaNetX MNXR102217

88. L-alanine/L-threonine Na-dependent exchange (Ala-L in)
   L-Alanine [extracellular] + Sodium [extracellular] + L-Threonine [cytoplasm] => L-Alanine [cytoplasm] + Sodium [cytoplasm] + L-Threonine [extracellular]
   Genes: Slc1a5
   MetaNetX MNXR95700

89. L-alanine/L-serine Na-dependent exchange (Ser-L in)
   L-Alanine [cytoplasm] + Sodium [extracellular] + L-Serine [extracellular] => L-Alanine [extracellular] + Sodium [cytoplasm] + L-Serine [cytoplasm]
   Genes: Slc1a4
   MetaNetX MNXR104330

90. L alanine reversible transport via proton symport
   L-Alanine [extracellular] + H+ [extracellular] => L-Alanine [cytoplasm] + H+ [cytoplasm]
   Genes: Slc36a2
   Rhea 29443, 29444; MetaNetX MNXR95704

91. L-alanine/L-serine Na-dependent exchange (Ser-L in)
   L-Alanine [cytoplasm] + Sodium [extracellular] + L-Serine [extracellular] => L-Alanine [extracellular] + Sodium [cytoplasm] + L-Serine [cytoplasm]
   Genes: Slc1a5
   MetaNetX MNXR104330

92. L alanine reversible transport via proton symport
   L-Alanine [extracellular] + H+ [extracellular] => L-Alanine [cytoplasm] + H+ [cytoplasm]
   Genes: Slc36a1
   Rhea 29443, 29444; MetaNetX MNXR95704

93. L-alanine/L-threonine Na-dependent exchange (Thr-L in)
   L-Alanine [cytoplasm] + Sodium [extracellular] + L-Threonine [extracellular] => L-Alanine [extracellular] + Sodium [cytoplasm] + L-Threonine [cytoplasm]
   Genes: Slc1a4
   MetaNetX MNXR104835

94. Alanine-Sodium symporter
   L-Alanine [extracellular] + Sodium [extracellular] => L-Alanine [cytoplasm] + Sodium [cytoplasm]
   Genes: Slc38a2
   Rhea 29283, 29284; MetaNetX MNXR95692

95. L-alanine/L-threonine Na-dependent exchange (Thr-L in)
   L-Alanine [cytoplasm] + Sodium [extracellular] + L-Threonine [extracellular] => L-Alanine [extracellular] + Sodium [cytoplasm] + L-Threonine [cytoplasm]
   Genes: Slc1a5
   MetaNetX MNXR104835

96. Alanine-Sodium symporter
   L-Alanine [extracellular] + Sodium [extracellular] => L-Alanine [cytoplasm] + Sodium [cytoplasm]
   Genes: Slc7a2
   Rhea 29283, 29284; MetaNetX MNXR95692

97. Amino Acid-Polyamine-Organocation (APC) TCDB:2.A.3.8.1 (reversible)
   L-Alanine [cytoplasm] + L-Serine [extracellular] => L-Alanine [extracellular] + L-Serine [cytoplasm]
   Genes: Slc7a5
   MetaNetX MNXR105516

98. Alanine-Sodium symporter
   L-Alanine [extracellular] + Sodium [extracellular] => L-Alanine [cytoplasm] + Sodium [cytoplasm]
   Genes: Slc6a14
   Rhea 29283, 29284; MetaNetX MNXR95692

99. Amino Acid-Polyamine-Organocation (APC) TCDB:2.A.3.8.1 (reversible)
   L-Alanine [cytoplasm] + L-Methionine [extracellular] => L-Alanine [extracellular] + L-Methionine [cytoplasm]
   Genes: Slc7a5
   MetaNetX MNXR105517

100. Alanine-Sodium symporter
   L-Alanine [extracellular] + Sodium [extracellular] => L-Alanine [cytoplasm] + Sodium [cytoplasm]
   Genes: Slc7a1
   Rhea 29283, 29284; MetaNetX MNXR95692

101. Amino Acid-Polyamine-Organocation (APC) TCDB:2.A.3.8.1 (reversible)
   L-Alanine [cytoplasm] + L-Tryptophan [extracellular] => L-Alanine [extracellular] + L-Tryptophan [cytoplasm]
   Genes: Slc7a5
   MetaNetX MNXR105518

102. Alanine-Sodium symporter
   L-Alanine [extracellular] + Sodium [extracellular] => L-Alanine [cytoplasm] + Sodium [cytoplasm]
   Genes: Slc38a1
   Rhea 29283, 29284; MetaNetX MNXR95692

103. Amino Acid-Polyamine-Organocation (APC) TCDB:2.A.3.8.1 (reversible)
   L-Alanine [cytoplasm] + L-Phenylalanine [extracellular] => L-Alanine [extracellular] + L-Phenylalanine [cytoplasm]
   Genes: Slc7a5
   MetaNetX MNXR105519

104. Alanine-Sodium symporter
   L-Alanine [extracellular] + Sodium [extracellular] => L-Alanine [cytoplasm] + Sodium [cytoplasm]
   Genes: Slc38a4
   Rhea 29283, 29284; MetaNetX MNXR95692

105. Amino Acid-Polyamine-Organocation (APC) TCDB:2.A.3.8.1 (reversible)
   L-Alanine [cytoplasm] + L-Tyrosine [extracellular] => L-Alanine [extracellular] + L-Tyrosine [cytoplasm]
   Genes: Slc7a5
   MetaNetX MNXR105520

106. Alanine-Sodium symporter
   L-Alanine [extracellular] + Sodium [extracellular] => L-Alanine [cytoplasm] + Sodium [cytoplasm]
   Genes: Slc7a3
   Rhea 29283, 29284; MetaNetX MNXR95692

107. Amino Acid-Polyamine-Organocation (APC) TCDB:2.A.3.8.1 (reversible)
   L-Alanine [cytoplasm] + L-Cysteine [extracellular] => L-Alanine [extracellular] + L-Cysteine [cytoplasm]
   Genes: Slc7a5
   MetaNetX MNXR105521

108. Alanine-Sodium symporter
   L-Alanine [extracellular] + Sodium [extracellular] => L-Alanine [cytoplasm] + Sodium [cytoplasm]
   Genes: Slc6a19 and Cltrn
   Rhea 29283, 29284; MetaNetX MNXR95692

109. Amino Acid-Polyamine-Organocation (APC) TCDB:2.A.3.8.1 (reversible)
   L-Alanine [cytoplasm] + L-Leucine [extracellular] => L-Alanine [extracellular] + L-Leucine [cytoplasm]
   Genes: Slc7a5
   MetaNetX MNXR105522

110. Alanine-Sodium symporter
   L-Alanine [extracellular] + Sodium [extracellular] => L-Alanine [cytoplasm] + Sodium [cytoplasm]
   Genes: Slc6a19 and Ace2
   Rhea 29283, 29284; MetaNetX MNXR95692

111. Amino Acid-Polyamine-Organocation (APC) TCDB:2.A.3.8.1 (reversible)
   L-Alanine [cytoplasm] + L-Proline [extracellular] => L-Alanine [extracellular] + L-Proline [cytoplasm]
   Genes: Slc7a5
   MetaNetX MNXR105523

112. Alanine transport (Na, H coupled)
   L-Alanine [extracellular] + H+ [cytoplasm] + 2 Sodium [extracellular] => L-Alanine [cytoplasm] + H+ [extracellular] + 2 Sodium [cytoplasm]
   Genes: Slc38a5
   MetaNetX MNXR95705

113. Amino Acid-Polyamine-Organocation (APC) TCDB:2.A.3.8.1 (reversible)
   L-Alanine [cytoplasm] + L-Asparagine [extracellular] => L-Alanine [extracellular] + L-Asparagine [cytoplasm]
   Genes: Slc7a5
   MetaNetX MNXR105524

114. Alanine transport (Na, H coupled)
   L-Alanine [extracellular] + H+ [cytoplasm] + 2 Sodium [extracellular] => L-Alanine [cytoplasm] + H+ [extracellular] + 2 Sodium [cytoplasm]
   Genes: Slc38a3
   MetaNetX MNXR95705

115. Amino Acid-Polyamine-Organocation (APC) TCDB:2.A.3.8.1 (reversible)
   L-Alanine [cytoplasm] + L-Valine [extracellular] => L-Alanine [extracellular] + L-Valine [cytoplasm]
   Genes: Slc7a5
   MetaNetX MNXR105525

116. Transport of Alanine by y+LAT1 or y+LAT2 with co-transporter of h in small intestine and kidney
   L-Alanine [extracellular] + L-Arginine [cytoplasm] + H+ [extracellular] => L-Alanine [cytoplasm] + L-Arginine [extracellular] + H+ [cytoplasm]
   Genes: Slc3a2 and Slc7a6
   MetaNetX MNXR95707

117. Amino Acid-Polyamine-Organocation (APC) TCDB:2.A.3.8.1 (reversible)
   L-Alanine [cytoplasm] + L-Threonine [extracellular] => L-Alanine [extracellular] + L-Threonine [cytoplasm]
   Genes: Slc7a5
   MetaNetX MNXR105526

118. Transport of Alanine by y+LAT1 or y+LAT2 with co-transporter of h in small intestine and kidney
   L-Alanine [extracellular] + L-Arginine [cytoplasm] + H+ [extracellular] => L-Alanine [cytoplasm] + L-Arginine [extracellular] + H+ [cytoplasm]
   Genes: Slc7a7 and Slc3a2
   MetaNetX MNXR95707

119. Amino Acid-Polyamine-Organocation (APC) TCDB:2.A.3.8.1 (reversible)
   L-Alanine [cytoplasm] + L-Homoserine [extracellular] => L-Alanine [extracellular] + L-Homoserine [cytoplasm]
   Genes: Slc7a5
   MetaNetX MNXR105527

120. HMR 9605
   L-Alanine [extracellular] + H+ [cytoplasm] + Sodium [extracellular] => L-Alanine [cytoplasm] + H+ [extracellular] + Sodium [cytoplasm]
   Genes: Slc38a5

121. Amino Acid-Polyamine-Organocation (APC) TCDB:2.A.3.8.1 (reversible)
   L-Alanine [cytoplasm] + L-Isoleucine [extracellular] => L-Alanine [extracellular] + L-Isoleucine [cytoplasm]
   Genes: Slc7a5
   MetaNetX MNXR105528

122. Amino Acid-Polyamine-Organocation (APC) TCDB:2.A.3.8.1
   L-Alanine [extracellular] + L-Serine [cytoplasm] => L-Alanine [cytoplasm] + L-Serine [extracellular]
   Genes: Slc7a5
   MetaNetX MNXR105516

123. Y+LAT2 Utilized transport
   L-Alanine [cytoplasm] + Glycine [extracellular] + Sodium [extracellular] => L-Alanine [extracellular] + Glycine [cytoplasm] + Sodium [cytoplasm]
   Genes: Slc7a6
   MetaNetX MNXR105614

124. Amino Acid-Polyamine-Organocation (APC) TCDB:2.A.3.8.1
   L-Alanine [extracellular] + L-Methionine [cytoplasm] => L-Alanine [cytoplasm] + L-Methionine [extracellular]
   Genes: Slc7a5
   MetaNetX MNXR105517

125. Y+LAT2 Utilized transport
   L-Alanine [cytoplasm] + L-Methionine [extracellular] + Sodium [extracellular] => L-Alanine [extracellular] + L-Methionine [cytoplasm] + Sodium [cytoplasm]
   Genes: Slc7a6
   MetaNetX MNXR105660

126. Amino Acid-Polyamine-Organocation (APC) TCDB:2.A.3.8.1
   L-Alanine [extracellular] + L-Tryptophan [cytoplasm] => L-Alanine [cytoplasm] + L-Tryptophan [extracellular]
   Genes: Slc7a5
   MetaNetX MNXR105518

127. Y+LAT2 Utilized transport
   L-Alanine [cytoplasm] + Sodium [extracellular] + L-Tryptophan [extracellular] => L-Alanine [extracellular] + Sodium [cytoplasm] + L-Tryptophan [cytoplasm]
   Genes: Slc7a6
   MetaNetX MNXR105675

128. Amino Acid-Polyamine-Organocation (APC) TCDB:2.A.3.8.1
   L-Alanine [extracellular] + L-Phenylalanine [cytoplasm] => L-Alanine [cytoplasm] + L-Phenylalanine [extracellular]
   Genes: Slc7a5
   MetaNetX MNXR105519

129. Y+LAT2 Utilized transport
   L-Alanine [cytoplasm] + Sodium [extracellular] + L-Phenylalanine [extracellular] => L-Alanine [extracellular] + Sodium [cytoplasm] + L-Phenylalanine [cytoplasm]
   Genes: Slc7a6
   MetaNetX MNXR105690

130. Amino Acid-Polyamine-Organocation (APC) TCDB:2.A.3.8.1
   L-Alanine [extracellular] + L-Tyrosine [cytoplasm] => L-Alanine [cytoplasm] + L-Tyrosine [extracellular]
   Genes: Slc7a5
   MetaNetX MNXR105520

131. Y+LAT2 Utilized transport
   L-Alanine [cytoplasm] + Sodium [extracellular] + L-Tyrosine [extracellular] => L-Alanine [extracellular] + Sodium [cytoplasm] + L-Tyrosine [cytoplasm]
   Genes: Slc7a6
   MetaNetX MNXR105705

132. Amino Acid-Polyamine-Organocation (APC) TCDB:2.A.3.8.1
   L-Alanine [extracellular] + L-Cysteine [cytoplasm] => L-Alanine [cytoplasm] + L-Cysteine [extracellular]
   Genes: Slc7a5
   MetaNetX MNXR105521

133. Y+LAT2 Utilized transport
   L-Alanine [cytoplasm] + L-Leucine [extracellular] + Sodium [extracellular] => L-Alanine [extracellular] + L-Leucine [cytoplasm] + Sodium [cytoplasm]
   Genes: Slc7a6
   MetaNetX MNXR105730

134. Amino Acid-Polyamine-Organocation (APC) TCDB:2.A.3.8.1
   L-Alanine [extracellular] + L-Leucine [cytoplasm] => L-Alanine [cytoplasm] + L-Leucine [extracellular]
   Genes: Slc7a5
   MetaNetX MNXR105522

135. Y+LAT2 Utilized transport
   L-Alanine [cytoplasm] + Sodium [extracellular] + L-Proline [extracellular] => L-Alanine [extracellular] + Sodium [cytoplasm] + L-Proline [cytoplasm]
   Genes: Slc7a6
   MetaNetX MNXR105745

136. Amino Acid-Polyamine-Organocation (APC) TCDB:2.A.3.8.1
   L-Alanine [extracellular] + L-Proline [cytoplasm] => L-Alanine [cytoplasm] + L-Proline [extracellular]
   Genes: Slc7a5
   MetaNetX MNXR105523

137. Y+LAT2 Utilized transport
   L-Alanine [cytoplasm] + Sodium [extracellular] + L-Valine [extracellular] => L-Alanine [extracellular] + Sodium [cytoplasm] + L-Valine [cytoplasm]
   Genes: Slc7a6
   MetaNetX MNXR105770

138. Amino Acid-Polyamine-Organocation (APC) TCDB:2.A.3.8.1
   L-Alanine [extracellular] + L-Asparagine [cytoplasm] => L-Alanine [cytoplasm] + L-Asparagine [extracellular]
   Genes: Slc7a5
   MetaNetX MNXR105524

139. Y+LAT2 Utilized transport
   L-Alanine [cytoplasm] + L-Homoserine [extracellular] + Sodium [extracellular] => L-Alanine [extracellular] + L-Homoserine [cytoplasm] + Sodium [cytoplasm]
   Genes: Slc7a6
   MetaNetX MNXR105795

140. Amino Acid-Polyamine-Organocation (APC) TCDB:2.A.3.8.1
   L-Alanine [extracellular] + L-Valine [cytoplasm] => L-Alanine [cytoplasm] + L-Valine [extracellular]
   Genes: Slc7a5
   MetaNetX MNXR105525

141. Y+LAT2 Utilized transport
   L-Alanine [cytoplasm] + L-Isoleucine [extracellular] + Sodium [extracellular] => L-Alanine [extracellular] + L-Isoleucine [cytoplasm] + Sodium [cytoplasm]
   Genes: Slc7a6
   MetaNetX MNXR105810

142. Amino Acid-Polyamine-Organocation (APC) TCDB:2.A.3.8.1
   L-Alanine [extracellular] + L-Threonine [cytoplasm] => L-Alanine [cytoplasm] + L-Threonine [extracellular]
   Genes: Slc7a5
   MetaNetX MNXR105526

143. Amino Acid-Polyamine-Organocation (APC) TCDB:2.A.3.8.15
   L-Alanine [cytoplasm] + L-Lysine [extracellular] => L-Alanine [extracellular] + L-Lysine [cytoplasm]
   Genes: Slc7a9
   MetaNetX MNXR105904

144. Amino Acid-Polyamine-Organocation (APC) TCDB:2.A.3.8.1
   L-Alanine [extracellular] + L-Homoserine [cytoplasm] => L-Alanine [cytoplasm] + L-Homoserine [extracellular]
   Genes: Slc7a5
   MetaNetX MNXR105527

145. Amino Acid-Polyamine-Organocation (APC) TCDB:2.A.3.8.15
   L-Alanine [cytoplasm] + L-Arginine [extracellular] => L-Alanine [extracellular] + L-Arginine [cytoplasm]
   Genes: Slc7a9
   MetaNetX MNXR105920

146. Amino Acid-Polyamine-Organocation (APC) TCDB:2.A.3.8.1
   L-Alanine [extracellular] + L-Isoleucine [cytoplasm] => L-Alanine [cytoplasm] + L-Isoleucine [extracellular]
   Genes: Slc7a5
   MetaNetX MNXR105528

147. Amino Acid-Polyamine-Organocation (APC) TCDB:2.A.3.8.15
   L-Alanine [cytoplasm] + L-Histidine [extracellular] => L-Alanine [extracellular] + L-Histidine [cytoplasm]
   Genes: Slc7a9
   MetaNetX MNXR105950

148. Y+LAT2 Utilized transport
   L-Alanine [extracellular] + Glycine [cytoplasm] + Sodium [extracellular] => L-Alanine [cytoplasm] + Glycine [extracellular] + Sodium [cytoplasm]
   Genes: Slc7a6
   MetaNetX MNXR105629

149. Amino Acid-Polyamine-Organocation (APC) TCDB:2.A.3.8.15
   L-Alanine [cytoplasm] + L-Citrulline [extracellular] => L-Alanine [extracellular] + L-Citrulline [cytoplasm]
   Genes: Slc7a9
   MetaNetX MNXR105966

150. Y+LAT2 Utilized transport
   L-Alanine [extracellular] + L-Methionine [cytoplasm] + Sodium [extracellular] => L-Alanine [cytoplasm] + L-Methionine [extracellular] + Sodium [cytoplasm]
   Genes: Slc7a6
   MetaNetX MNXR105630

151. Transport of L-Methionine into the intestinal cells by ATB0 transporter
   Chloride [extracellular] + L-Methionine [extracellular] + 2 Sodium [extracellular] => Chloride [cytoplasm] + L-Methionine [cytoplasm] + 2 Sodium [cytoplasm]
   Genes: Slc6a14
   MetaNetX MNXR101471

152. 3-Methyl-Crotonyl-Glycine Transport, Extracellular
   3-Methylcrotonoylglycine [cytoplasm] + Chloride [cytoplasm] + 3 Sodium [cytoplasm] => 3-Methylcrotonoylglycine [extracellular] + Chloride [extracellular] + 3 Sodium [extracellular]
   Genes: Slc6a5

153. 3-Methyl-Crotonyl-Glycine Transport, Extracellular (reversible)
   3-Methylcrotonoylglycine [extracellular] + Chloride [extracellular] + 3 Sodium [extracellular] => 3-Methylcrotonoylglycine [cytoplasm] + Chloride [cytoplasm] + 3 Sodium [cytoplasm]
   Genes: Slc6a5

154. Isovalerylglycine Transport, Extracellular
   Isovalerylglycine [cytoplasm] + Chloride [cytoplasm] + 3 Sodium [cytoplasm] => Isovalerylglycine [extracellular] + Chloride [extracellular] + 3 Sodium [extracellular]
   Genes: Slc6a5

155. Isovalerylglycine Transport, Extracellular (reversible)
   Isovalerylglycine [extracellular] + Chloride [extracellular] + 3 Sodium [extracellular] => Isovalerylglycine [cytoplasm] + Chloride [cytoplasm] + 3 Sodium [cytoplasm]
   Genes: Slc6a5

156. 2-Methylbutyrylglycine Transport, Extracellular
   2-Methylbutyrylglycine [cytoplasm] + Chloride [cytoplasm] + 3 Sodium [cytoplasm] => 2-Methylbutyrylglycine [extracellular] + Chloride [extracellular] + 3 Sodium [extracellular]
   Genes: Slc6a5

157. 2-Methylbutyrylglycine Transport, Extracellular (reversible)
   2-Methylbutyrylglycine [extracellular] + Chloride [extracellular] + 3 Sodium [extracellular] => 2-Methylbutyrylglycine [cytoplasm] + Chloride [cytoplasm] + 3 Sodium [cytoplasm]
   Genes: Slc6a5

158. Major Facilitator(MFS) TCDB:2.A.1.14.6 (reversible)
   Chloride [cytoplasm] => Chloride [extracellular]
   Genes: Cftr
   Rhea 29823, 29824; MetaNetX MNXR96797

159. Transport of L-Arginine into the intestinal cells by ATB0 transporter
   L-Arginine [extracellular] + Chloride [extracellular] + 2 Sodium [extracellular] => L-Arginine [cytoplasm] + Chloride [cytoplasm] + 2 Sodium [cytoplasm]
   Genes: Slc6a14
   MetaNetX MNXR95939

160. Arginine/ornithine antiporter (reversible)
   L-Arginine [cytoplasm] + Ornithine [extracellular] => L-Arginine [extracellular] + Ornithine [cytoplasm]
   Genes: Slc7a6
   Rhea 34991, 34992; MetaNetX MNXR95946

161. Arginine Transport by B0At3
   L-Arginine [extracellular] + Chloride [extracellular] + Sodium [extracellular] => L-Arginine [cytoplasm] + Chloride [cytoplasm] + Sodium [cytoplasm]
   Genes: Slc6a18 and Cltrn

162. ARGtiDF (reversible)
   L-Arginine [cytoplasm] => L-Arginine [extracellular]
   Genes: Slc7a1
   Rhea 32143, 32144; MetaNetX MNXR95951

163. Arginine/Lysine exchanger (Arg in)
   L-Arginine [extracellular] + L-Lysine [cytoplasm] => L-Arginine [cytoplasm] + L-Lysine [extracellular]
   Genes: Slc7a6 and Slc3a2
   MetaNetX MNXR95944

164. ARGtiDF (reversible)
   L-Arginine [cytoplasm] => L-Arginine [extracellular]
   Genes: Slc7a2
   Rhea 32143, 32144; MetaNetX MNXR95951

165. Transport by Y+Lat-2 into Extracellular Space
   N(1)-Acetylspermidine [cytoplasm] + L-Arginine [extracellular] => N(1)-Acetylspermidine [extracellular] + L-Arginine [cytoplasm]
   Genes: Slc7a6 and Slc3a2

166. ARGtiDF (reversible)
   L-Arginine [cytoplasm] => L-Arginine [extracellular]
   Genes: Slc7a3
   Rhea 32143, 32144; MetaNetX MNXR95951

167. Arginine/ornithine antiporter
   L-Arginine [extracellular] + Ornithine [cytoplasm] => L-Arginine [cytoplasm] + Ornithine [extracellular]
   Genes: Slc7a6
   Rhea 34991, 34992; MetaNetX MNXR95946

168. Transport of Glutamine by y+LAT1 or y+LAT2 with co-transporter of h in small intestine and kidney
   L-Arginine [cytoplasm] + L-Glutamine [extracellular] + H+ [extracellular] => L-Arginine [extracellular] + L-Glutamine [cytoplasm] + H+ [cytoplasm]
   Genes: Slc3a2 and Slc7a6
   MetaNetX MNXR100264

169. L-arginine transport in via sodium symport
   L-Arginine [extracellular] + Sodium [extracellular] => L-Arginine [cytoplasm] + Sodium [cytoplasm]
   Genes: Slc6a14
   MetaNetX MNXR95955

170. Transport of Glutamine by y+LAT1 or y+LAT2 with co-transporter of h in small intestine and kidney
   L-Arginine [cytoplasm] + L-Glutamine [extracellular] + H+ [extracellular] => L-Arginine [extracellular] + L-Glutamine [cytoplasm] + H+ [cytoplasm]
   Genes: Slc7a7 and Slc3a2
   MetaNetX MNXR100264

171. ARGtiDF
   L-Arginine [extracellular] => L-Arginine [cytoplasm]
   Genes: Slc7a1
   Rhea 32143, 32144; MetaNetX MNXR95951

172. Transport of L-Histidine by y+LAT1 or y+LAT2 transporters in small intestine and kidney
   L-Arginine [cytoplasm] + L-Histidine [extracellular] + Sodium [extracellular] => L-Arginine [extracellular] + L-Histidine [cytoplasm] + Sodium [cytoplasm]
   Genes: Slc3a2 and Slc7a6
   MetaNetX MNXR100650

173. ARGtiDF
   L-Arginine [extracellular] => L-Arginine [cytoplasm]
   Genes: Slc7a2
   Rhea 32143, 32144; MetaNetX MNXR95951

174. Transport of L-Histidine by y+LAT1 or y+LAT2 transporters in small intestine and kidney
   L-Arginine [cytoplasm] + L-Histidine [extracellular] + Sodium [extracellular] => L-Arginine [extracellular] + L-Histidine [cytoplasm] + Sodium [cytoplasm]
   Genes: Slc7a7 and Slc3a2
   MetaNetX MNXR100650

175. ARGtiDF
   L-Arginine [extracellular] => L-Arginine [cytoplasm]
   Genes: Slc7a3
   Rhea 32143, 32144; MetaNetX MNXR95951

176. Transport of Histidine by y+LAT1 or y+LAT2 with co-transporter of h in small intestine and kidney
   L-Arginine [cytoplasm] + H+ [extracellular] + L-Histidine [extracellular] => L-Arginine [extracellular] + H+ [cytoplasm] + L-Histidine [cytoplasm]
   Genes: Slc3a2 and Slc7a6
   MetaNetX MNXR100651

177. Putrescine Export via Putrescine/Arginine Exchanger
   L-Arginine [extracellular] + Putrescine [cytoplasm] => L-Arginine [cytoplasm] + Putrescine [extracellular]
   Genes: Slc3a2 and Slc7a7

178. Transport of Histidine by y+LAT1 or y+LAT2 with co-transporter of h in small intestine and kidney
   L-Arginine [cytoplasm] + H+ [extracellular] + L-Histidine [extracellular] => L-Arginine [extracellular] + H+ [cytoplasm] + L-Histidine [cytoplasm]
   Genes: Slc7a7 and Slc3a2
   MetaNetX MNXR100651

179. Y+LAT2 Utilized transport
   L-Arginine [extracellular] + L-Histidine [cytoplasm] => L-Arginine [cytoplasm] + L-Histidine [extracellular]
   Genes: Slc7a6
   MetaNetX MNXR105610

Subsystem: Transport, extracellular